Folate biosynthesis - Gordonia sp. X0973
KEGG pathway goo00790
Organism: Gordonia sp. X0973 (Prokaryotes > Bacteria > Actinomycetota > Gordonia)
The steps and any description are KEGG's general ones. This genome's genes are matched to them by orthology.
Only part of this genome's gene assignments is listed here.
Class: Metabolism > Metabolism of cofactors and vitamins

## Reactions
  GTP => Formamidopyrimidine nucleoside triphosphate. GTP + H2O <=> Formamidopyrimidine nucleoside triphosphate (R00428, EC 3.5.4.16). Catalysed by GTP cyclohydrolase IA: folE (HUN08_16080).
  Formamidopyrimidine nucleoside triphosphate => 2,5-Diaminopyrimidine nucleoside triphosphate. Formamidopyrimidine nucleoside triphosphate + H2O <=> 2,5-Diaminopyrimidine nucleoside triphosphate + Formate (R05046, EC 3.5.4.16). Catalysed by GTP cyclohydrolase IA: folE.
  2,5-Diaminopyrimidine nucleoside triphosphate <=> 2,5-Diamino-6-(5'-triphosphoryl-3',4'-trihydroxy-2'-oxopentyl)-amino-4-oxopyrimidine (R05048, EC 3.5.4.16). Catalysed by GTP cyclohydrolase IA: folE.
  2,5-Diamino-6-(5'-triphosphoryl-3',4'-trihydroxy-2'-oxopentyl)-amino-4-oxopyrimidine => 7,8-Dihydroneopterin 3'-triphosphate. 7,8-Dihydroneopterin 3'-triphosphate + H2O <=> 2,5-Diamino-6-(5'-triphosphoryl-3',4'-trihydroxy-2'-oxopentyl)-amino-4-oxopyrimidine (R04639, EC 3.5.4.16). Catalysed by GTP cyclohydrolase IA: folE.
  7,8-Dihydroneopterin => 6-(Hydroxymethyl)-7,8-dihydropterin. 7,8-Dihydroneopterin <=> Glycolaldehyde + 6-(Hydroxymethyl)-7,8-dihydropterin (R03504, EC 4.1.2.25). Catalysed by 7,8-dihydroneopterin aldolase/epimerase/oxygenase: folB (HUN08_16070).
  6-(Hydroxymethyl)-7,8-dihydropterin => 6-Hydroxymethyl-7,8-dihydropterin diphosphate. ATP + 6-(Hydroxymethyl)-7,8-dihydropterin <=> AMP + 6-Hydroxymethyl-7,8-dihydropterin diphosphate (R03503, EC 2.7.6.3). Catalysed by 2-amino-4-hydroxy-6-hydroxymethyldihydropteridine diphosphokinase: folK (HUN08_16065).
  6-(Hydroxymethyl)-7,8-dihydropterin => Dihydropteroate. 6-(Hydroxymethyl)-7,8-dihydropterin + 4-Aminobenzoate <=> Dihydropteroate + H2O (R03066, EC 2.5.1.15). Catalysed by dihydropteroate synthase: folP (HUN08_16075).
  6-Hydroxymethyl-7,8-dihydropterin diphosphate => Dihydropteroate. 6-Hydroxymethyl-7,8-dihydropterin diphosphate + 4-Aminobenzoate <=> Diphosphate + Dihydropteroate (R03067, EC 2.5.1.15). Catalysed by dihydropteroate synthase: folP.
  GTP => (8S)-3',8-Cyclo-7,8-dihydroguanosine 5'-triphosphate. GTP + S-Adenosyl-L-methionine + Reduced acceptor <=> (8S)-3',8-Cyclo-7,8-dihydroguanosine 5'-triphosphate + 5'-Deoxyadenosine + L-Methionine + Acceptor (R09394, EC 4.1.99.22). Catalysed by GTP 3',8-cyclase: moaA (HUN08_06710).
  Precursor Z => Molybdopterin. Precursor Z + 2 Thiocarboxy-[sulfur-carrier protein] <=> Molybdopterin + 2 Sulfur-carrier protein (R09395, EC 2.8.1.12). Catalysed by molybdopterin synthase catalytic subunit: HUN08_06680.
  7,8-Dihydroneopterin => 7,8-Dihydroxanthopterin. 7,8-Dihydroneopterin + Oxygen <=> 7,8-Dihydroxanthopterin + Formate + Glycolaldehyde (R11037, EC 1.13.11.81). Catalysed by 7,8-dihydroneopterin aldolase/epimerase/oxygenase: folB.
  7,8-Dihydroneopterin <=> 7,8-Dihydromonapterin (R11073, EC 5.1.99.8). Catalysed by 7,8-dihydroneopterin aldolase/epimerase/oxygenase: folB.
